One subsystem of Burkholderia_pseudomallei_K96243_SEED_model (yw595/SEED), a genome-scale metabolic model of Burkholderia pseudomallei K96243: 4 reactions and 4 genes.

reaction | equation | compartment | EC | gene rule | PMID
L-Homoserine:NAD+ oxidoreductase | NAD + L-Homoserine ⇌ NADH + H+ + L-Aspartate4-semialdehyde | cytosol | 1.1.1.3 | peg.4195 | -
O-Phospho-L-homoserine phospho-lyase (adding water) | H2O + O-Phospho-L-homoserine → Phosphate + H+ + L-Threonine | cytosol | 4.2.99.2 | peg.4196 | -
ATP:L-aspartate 4-phosphotransferase | ATP + L-Aspartate + H+ ⇌ ADP + 4-Phospho-L-aspartate | cytosol | 2.7.2.4 | peg.4504 | -
L-Aspartate-4-semialdehyde:NADP+ oxidoreductase (phosphorylating) | NADPH + 4-Phospho-L-aspartate → NADP + Phosphate + L-Aspartate4-semialdehyde | cytosol | 1.2.1.11 | peg.1752 | -

Subsystem: Threonine and Homoserine Biosynthesis